One subsystem of filtered-Reactions.tbl (DriesClose/Validation-PaRMMoSaHN), a genome-scale metabolic model of an organism or community that the file does not name: 15 reactions and 2 genes.

1. cellobiose glucohydrolase, EC 3.2.1.21
   H2O + CELB => 2 beta-D-Glucose  (cytosol)
   Genes: KMAKEL_01810 or KMAKEL_02920

2. cellobiose glucohydrolase, EC 3.2.1.21
   H2O + CELB => 2 D-Glucose  (cytosol)
   Genes: KMAKEL_01810 or KMAKEL_02920

3. beta-glucosidase (methyl-alpha-D-glucoside), EC 3.2.1.21
   H2O + alpha-Methyl-D-glucoside <=> D-Glucose + Methanol  (cytosol)
   Genes: KMAKEL_01810 or KMAKEL_02920

4. beta-glucosidase, EC 3.2.1.21
   H2O + beta-Methylglucoside <=> D-Glucose + Methanol  (cytosol)
   Genes: KMAKEL_01810 or KMAKEL_02920

5. beta-D-Glucosyl-2-coumarinate glucohydrolase, EC 3.2.1.21
   H2O + beta-D-Glucosyl-2-coumarinate => D-Glucose + 2-Coumarinate  (cytosol)
   Genes: KMAKEL_01810 or KMAKEL_02920

6. D-Glucoside glucohydrolase, EC 3.2.1.21
   H2O + D-Glucoside => D-Glucose + ROH  (cytosol)
   Genes: KMAKEL_01810 or KMAKEL_02920

7. Cyanoglycoside glucohydrolase, EC 3.2.1.21
   H2O + Cyanoglycoside => D-Glucose + Cyanohydrin  (cytosol)
   Genes: KMAKEL_01810 or KMAKEL_02920

8. cellobiose glucohydrolase, EC 3.2.1.21
   H2O + beta-Cellobiose => 2 beta-D-Glucose  (cytosol)
   Genes: KMAKEL_01810 or KMAKEL_02920

9. cellobiose glucohydrolase, EC 3.2.1.21
   H2O + alpha-Cellobiose => 2 ALPHA-D-GLUCOSE  (cytosol)
   Genes: KMAKEL_01810 or KMAKEL_02920

10. Cyanoglycoside glucohydrolase, EC 3.2.1.21
   H2O + Cyanoglycoside => beta-D-Glucose + Cyanohydrin  (cytosol)
   Genes: KMAKEL_01810 or KMAKEL_02920

11. Cyanoglycoside glucohydrolase, EC 3.2.1.21
   H2O + Cyanoglycoside => Cyanohydrin + ALPHA-D-GLUCOSE  (cytosol)
   Genes: KMAKEL_01810 or KMAKEL_02920

12. beta-D-Glucosyl-2-coumarinate glucohydrolase, EC 3.2.1.21
   H2O + beta-D-Glucosyl-2-coumarinate => beta-D-Glucose + 2-Coumarinate  (cytosol)
   Genes: KMAKEL_01810 or KMAKEL_02920

13. beta-D-Glucosyl-2-coumarinate glucohydrolase, EC 3.2.1.21
   H2O + beta-D-Glucosyl-2-coumarinate => 2-Coumarinate + ALPHA-D-GLUCOSE  (cytosol)
   Genes: KMAKEL_01810 or KMAKEL_02920

14. 1,4-beta-D-Glucan glucohydrolase, EC 3.2.1.21
   H2O + Cellulose => beta-D-Glucose  (cytosol)
   Genes: KMAKEL_01810 or KMAKEL_02920

15. Extracellular cellulose degradation, EC 3.2.1.21
   499 H2O + Cellulose-e0 => 500 D-Glucose  (extracellular space)
   Genes: KMAKEL_01810 or KMAKEL_02920

Subsystem: neolinustatin bioactivation